One subsystem of AGORA 1.03 Dyadobacter fermentans DSM 18053, a genome-scale metabolic model of Dyadobacter fermentans DSM 18053: 7 reactions and 12 genes.

- (S)-2-Acetolactate + proton → (R)-Acetoin + carbon dioxide in the cytosol. acetolactate decarboxylase (EC 4.1.1.5), encoded by g.1690.peg.1755.
- proton + trans-Hex-2-enoyl-CoA + Nicotinamide adenine dinucleotide - reduced ⇌ Hexanoyl-CoA (n-C6:0CoA) + Nicotinamide adenine dinucleotide in the cytosol. acyl-CoA dehydrogenase (hexanoyl-CoA) (EC 1.3.1.44), encoded by g.1690.peg.3119 or g.1690.peg.2634 or g.1690.peg.2915.
- (R)-3-hydroxybutyrate + Nicotinamide adenine dinucleotide ⇌ acetoacetate + proton + Nicotinamide adenine dinucleotide - reduced in the cytosol. (R)-3-Hydroxybutanoate:NAD+ oxidoreductase (EC 1.1.1.30), encoded by g.1690.peg.1460 or g.1690.peg.5885.
- Flavin adenine dinucleotide oxidized + glutaryl-CoA(5-) + proton → crotonoyl-CoA(4-) + carbon dioxide + Flavin adenine dinucleotide reduced in the cytosol. glutaryl-CoA dehydrogenase, encoded by g.1690.peg.1005 or g.1690.peg.5410.
- crotonoyl-CoA(4-) + proton + Nicotinamide adenine dinucleotide - reduced ⇌ Butanoyl-CoA + Nicotinamide adenine dinucleotide in the cytosol. acyl-CoA dehydrogenase (butanoyl-CoA) (EC 1.3.1.44, 1.3.1.9, 1.3.99.2), encoded by g.1690.peg.2634 or g.1690.peg.3119 or g.1690.peg.2915.
- Hydroxymethylglutaryl-CoA → acetoacetate + Acetyl-CoA in the cytosol. Hydroxymethylglutaryl-CoA lyase (EC 4.1.3.4), encoded by g.1690.peg.3322.
- Acetoacetyl-CoA + proton + Nicotinamide adenine dinucleotide phosphate - reduced → (S)-3-hydroxybutanoyl-CoA(4-) + Nicotinamide adenine dinucleotide phosphate in the cytosol. acetoacetyl-CoA reductase reversible, encoded by (g.1690.peg.5813 or g.1690.peg.1225 or g.1690.peg.1450) or (g.1690.peg.1225 or g.1690.peg.1450 or g.1690.peg.5813).

Genes: g.1690.peg.1755, g.1690.peg.2634, g.1690.peg.3119, g.1690.peg.2915, g.1690.peg.1460, g.1690.peg.5885, g.1690.peg.1005, g.1690.peg.5410, g.1690.peg.3322, g.1690.peg.5813, g.1690.peg.1225, g.1690.peg.1450

Subsystem: Butanoate metabolism